One subsystem of AGORA2 Enterococcus faecalis B1696, a genome-scale metabolic model of Enterococcus faecalis B1696, version 2.01: 11 reactions and 12 genes.

1. acyl-carrier protein synthase, EC 2.7.8.7
   apoprotein + Coenzyme A -> acyl carrier protein + proton + adenosine 3,5-bismonophosphate(4-)  (cytosol)
   Genes: S9G_RS08215

2. 3-methyl-2-oxobutanoate hydroxymethyltransferase, EC 2.1.2.11
   3-methyl-2-oxobutanoate + Water + 5,10-Methylenetetrahydrofolate -> 2-Dehydropantoate + 5,6,7,8-Tetrahydrofolate  (cytosol)
   Genes: 1157349.3.1774.peg

3. 2-dehydropantoate 2-reductase, EC 1.1.1.169
   2-Dehydropantoate + proton + Nicotinamide adenine dinucleotide phosphate - reduced -> Nicotinamide adenine dinucleotide phosphate + (R)-Pantoate  (cytosol)
   Genes: 1157349.3.1579.peg or 1157349.3.2209.peg or 1157349.3.482.peg

4. pantothenate synthase, EC 6.3.2.1
   beta-alanine + ATP + (R)-Pantoate -> AMP + proton + (R)-Pantothenate + Diphosphate  (cytosol)
   Genes: 1157349.3.1773.peg

5. Pantothenate Kinase, EC 2.7.1.33
   ATP + (R)-Pantothenate -> D-4-Phosphopantothenate + ADP + proton  (cytosol)
   Genes: 1157349.3.167_7.peg

6. Phosphopantothenate-Cysteine Ligase, EC 6.3.2.-, 6.3.2.5
   D-4-Phosphopantothenate + ATP + L-cysteine -> N-((R)-4-Phosphopantothenoyl)-L-cysteine + AMP + proton + Diphosphate  (cytosol)
   Genes: S9G_RS16220

7. Phosphopantothenoylcysteine Decarboxylase, EC 4.1.1.36
   N-((R)-4-Phosphopantothenoyl)-L-cysteine + proton -> Carbon dioxide + Pantetheine 4-phosphate  (cytosol)
   Genes: 1157349.3.2371.peg

8. Phosphopantetheine Adenylyltransferase (Ec 2.7.7.3)
   ATP + proton + Pantetheine 4-phosphate -> Dephospho-CoA + Diphosphate  (cytosol)
   Genes: 1157349.3.2215_15.peg

9. Dephospho Coenzyme A Kinase, EC 2.7.1.24
   ATP + Dephospho-CoA -> ADP + Coenzyme A + proton  (cytosol)
   Genes: 1157349.3.838_12.peg

10. ATP:Pantothenate 4-Phosphotransferase, EC 2.7.1.33
   ATP + pantetheine <-> ADP + proton + Pantetheine 4-phosphate  (cytosol)
   Genes: 1157349.3.167_7.peg

11. (R)-4-Phosphopantothenate:L-Cysteine Ligase Ec:6.3.2.5
   D-4-Phosphopantothenate + CTP + L-cysteine -> N-((R)-4-Phosphopantothenoyl)-L-cysteine + CMP + proton + Diphosphate  (cytosol)
   Genes: 1157349.3.2370.peg

Subsystem: CoA synthesis